Phycisphaera-mikurensis (paromita98/RECONSTRUCTION-OF-GENOME-SCALE-METABOLIC-MODEL): aerobic respiration II (cytochrome c) (yeast)
Organism: Phycisphaera mikurensis
8 reactions and 6 genes.

1. Ferrocytochrome-c:oxygen oxidoreductase, EC 1.9.3.1
   4 H+ + O2 + 4 Cytochrome c2+ -> 2 H2O + 4 Cytochrome c3+  (cytosol)
   Genes: NC_017080_1_3492800_3494557 and NC_017080_1_3494801_3496156 and NC_017080_1_3496261_3496698

2. NADH:ubiquinone oxidoreductase, EC 1.6.5.9
   H+ + NADH + Q -> NAD + QH2  (cytosol)
   Genes: NC_017080_1_1968003_1969277

3. fumarate reductase, EC 1.3.5.1
   Fumarate + Menaquinol 8 -> Succinate + Menaquinone 8  (cytosol)
   Genes: NC_017080_1_1790169_1789537 or NC_017080_1_2702126_2700492

4. fumarate reductase complex (i.e. FRD, involved in anaerobic respiration, repressed in aerobic respiration), EC 1.3.5.1
   Succinate + Ubiquinone-8 -> Fumarate + Ubiquinol-8  (cytosol)
   Genes: NC_017080_1_1790169_1789537 or NC_017080_1_2702126_2700492

5. fumarate reductase, EC 1.3.5.1
   Fumarate + 2-Demethylmenaquinol 8 -> Succinate + 2-Demethylmenaquinone 8  (cytosol)
   Genes: NC_017080_1_1790169_1789537 or NC_017080_1_2702126_2700492

6. Succinic dehydrogenase, EC 1.3.5.1
   Succinate + Ubiquinone-6 -> Fumarate + Ubiquinol-6  (cytosol)
   Genes: NC_017080_1_1790169_1789537 or NC_017080_1_2702126_2700492

7. succinate dehydrogenase (menaquinol 7:0 proton), EC 1.3.5.1
   Fumarate [cytosol] + mql7 [extracellular space] <-> Succinate [cytosol] + Menaquinone 7 [extracellular space]
   Genes: NC_017080_1_1790169_1789537 or NC_017080_1_2702126_2700492

8. succinate dehydrogenase (methylmenaquinol 7: 0proton), EC 1.3.5.1
   Fumarate [cytosol] + methymenaquinol 7 [extracellular space] -> Succinate [cytosol] + methylmenaquinone 7 [extracellular space]
   Genes: NC_017080_1_1790169_1789537 or NC_017080_1_2702126_2700492